AGORA2 Lactobacillus ruminis ATCC 25644: Squalene and cholesterol synthesis
Organism: Lactobacillus ruminis ATCC 25644
5 reactions and 5 genes.
Reactions are grouped by the subsystem they have in other AGORA2 strains.

1. Hydroxymethylglutaryl CoA synthase, EC 2.3.3.10
   CoA + H+ + Hydroxymethylglutaryl-CoA ⇌ Acetoacetyl-CoA + Acetyl-CoA + H2O  (cytoplasm)
   Genes: 525362.3.peg.1126
   MetaNetX MNXR100660

2. Mevalonate Kinase (ATP) Cytosol
   ATP + (R)-mevalonate → (R)-5-phosphonatomevalonate(3-) + ADP + H+  (cytoplasm)
   Genes: 525362.3.peg.925
   MetaNetX MNXR3507

3. Phosphomevalonate Kinase, Cytosol
   (R)-5-phosphonatomevalonate(3-) + ATP → (R)-5-Diphosphomevalonate + ADP  (cytoplasm)
   Genes: 525362.3.peg.923
   MetaNetX MNXR69766

4. Diphosphomevalonate Decarboxylase, Cytosol
   (R)-5-Diphosphomevalonate + ATP → ADP + CO2 + Isopentenyl diphosphate + phosphate  (cytoplasm)
   Genes: 525362.3.peg.924
   MetaNetX MNXR68753

5. Isopentenyl-Diphosphate D-Isomerase, EC 5.3.3.2
   Isopentenyl diphosphate ⇌ Dimethylallyl diphosphate  (cytoplasm)
   Genes: 525362.3.peg.922
   Rhea 23287; KEGG R01123; MetaNetX MNXR100796